380_genome (pavan-kumar-s/community_modelling): histamine degradation
Organism: an organism or community that the file does not name
25 reactions and 2 genes.

- H2O + NADP + 2,5-Dioxopentanoate ⇌ 2 H+ + 2-Oxoglutarate + NADPH in the cytosol. 2,5-dioxopentanoate:NADP+ 5-oxidoreductase (EC 1.2.1.3, 1.1.1.70), encoded by NODE_4_387117_386086.
- H2O + NAD + Acetaldehyde → 2 H+ + NADH + Acetate in the cytosol. Acetaldehyde:NAD+ oxidoreductase (EC 1.2.1.3, 1.1.1.70), encoded by NODE_4_387117_386086.
- 2 H+ + NADH + beta-Alanine ⇌ H2O + NAD + 3-Aminopropanal in the cytosol. 3-aminopropanal:NAD+ oxidoreductase (EC 1.2.1.3, 1.1.1.70), encoded by NODE_4_387117_386086.
- H2O + NAD + D-Glyceraldehyde → 2 H+ + NADH + Glycerate in the cytosol. D-Glyceraldehyde:NAD+ oxidoreductase (EC 1.2.1.3, 1.1.1.70), encoded by NODE_4_387117_386086.
- H2O + NADP + 4-Aminobutanal → 2 H+ + NADPH + GABA in the cytosol. 4-Aminobutyraldehyde:NAD+ oxidoreductase (EC 1.2.1.3, 1.1.1.70), encoded by NODE_4_387117_386086.
- H2O + O2 + Tryptamine → H2O2 + NH3 + Indoleacetaldehyde in the cytosol. Tryptamine:oxygen oxidoreductase(deaminating)(flavin-containing) (EC 1.4.3.4, 1.4.3.9), encoded by NODE_3_81889_82989.
- H2O + NAD + Indoleacetaldehyde ⇌ 2 H+ + NADH + Indoleacetate in the cytosol. Indole-3-acetaldehyde:NAD+ oxidoreductase (EC 1.2.1.3, 1.1.1.70), encoded by NODE_4_387117_386086.
- H2O + NAD + 4-Aminobutanal → 2 H+ + NADH + GABA in the cytosol. 4-aminobutanal:NAD+ 1-oxidoreductase (EC 1.2.1.3, 1.1.1.70), encoded by NODE_4_387117_386086.
- H2O + NAD + 2-Propyn-1-al ⇌ 2 H+ + NADH + Propynoate in the cytosol. 2-Propyn-1-al:NAD+ oxidoreductase (EC 1.2.1.3, 1.1.1.70), encoded by NODE_4_387117_386086.
- 2 H2O + NAD + Glucurone → 3 H+ + NADH + D-Glucarate in the cytosol. D-Glucuronolactone:NAD+ oxidoreductase (EC 1.2.1.3, 1.1.1.70), encoded by NODE_4_387117_386086.
- H2O + NAD + 4-Trimethylammoniobutanal ⇌ 2 H+ + NADH + gamma-butyrobetaine in the cytosol. 4-Trimethylammoniobutanal:NAD+ 1-oxidoreductase (EC 1.2.1.3, 1.1.1.70), encoded by NODE_4_387117_386086.
- H2O + NAD + Protocatechuatealdehyde ⇌ 2 H+ + NADH + Homoprotocatechuate in the cytosol. 3,4-Dihydroxyphenylacetaldehyde:NAD+ oxidoreductase (EC 1.2.1.3, 1.1.1.70), encoded by NODE_4_387117_386086.
- H2O + NAD + 3-Oxo-2-methylpropanoate ⇌ 2 H+ + NADH + Methylmalonate in the cytosol. (S)-Methylmalonate semialdehyde:NAD+ oxidoreductase (EC 1.2.1.3, 1.1.1.70), encoded by NODE_4_387117_386086.
- H2O + NAD + Imidazole acetaldehyde ⇌ 2 H+ + NADH + 4-Imidazoleacetate in the cytosol. Imidazole acetaldehyde:NAD+ oxidoreductase (EC 1.2.1.3, 1.1.1.70), encoded by NODE_4_387117_386086.
- H2O + NAD + 3alpha,7alpha-Dihydroxy-5beta-cholestan-26-al ⇌ 2 H+ + NADH + 3alpha,7alpha-Dihydroxy-5beta-cholestanate in the cytosol. 3alpha,7alpha-Dihydroxy-5beta-cholestan-26-al:NAD+ oxidoreductase (EC 1.2.1.3, 1.1.1.70), encoded by NODE_4_387117_386086.
- H2O + NAD + 3,4-Dihydroxymandelaldehyde ⇌ 2 H+ + NADH + Dihydroxymandelic acid in the cytosol. 3,4-Dihydroxymandelaldehyde:NAD+ oxidoreductase (EC 1.2.1.3, 1.1.1.70), encoded by NODE_4_387117_386086.
- H2O + NAD + 3-Methoxy-4-hydroxyphenylglycolaldehyde ⇌ 2 H+ + NADH + Vanillylmandelic acid in the cytosol. 3-Methoxy-4-hydroxyphenylglycolaldehyde:NAD+ oxidoreductase (EC 1.2.1.3, 1.1.1.70), encoded by NODE_4_387117_386086.
- H2O + NAD + 5-Hydroxyindoleacetaldehyde ⇌ 2 H+ + NADH + 5-Hydroxyindoleacetate in the cytosol. 5-Hydroxyindoleacetaldehyde:NAD+ oxidoreductase (EC 1.2.1.3, 1.1.1.70), encoded by NODE_4_387117_386086.
- H2O + NAD + N4-Acetylaminobutanal ⇌ 2 H+ + NADH + 4-Acetamidobutanoate in the cytosol. N4-Acetylaminobutanal:NAD+ oxidoreductase (EC 1.2.1.3, 1.1.1.70), encoded by NODE_4_387117_386086.
- H2O + NAD + 2-Chloroethanal ⇌ 2 H+ + NADH + Chloroacetic acid in the cytosol. Chloroacetaldehyde:NAD+ oxidoreductase (EC 1.2.1.3, 1.1.1.70), encoded by NODE_4_387117_386086.
- H2O + NAD + Perillaldehyde ⇌ 2 H+ + NADH + Perillic acid in the cytosol. Aldehyde:NAD+ oxidoreductase (EC 1.2.1.3, 1.1.1.70), encoded by NODE_4_387117_386086.
- H2O + NAD + octanal ⇌ 2 H+ + NADH + octanoate in the cytosol. 1-octanal dehydrogenase (NAD+) (EC 1.2.1.3, 1.1.1.70), encoded by NODE_4_387117_386086.
- H2O + NAD + 1-Octanal ⇌ 2 H+ + NADH + octanoate in the cytosol. fatty aldehyde dehydrogenase (EC 1.2.1.3, 1.1.1.70), encoded by NODE_4_387117_386086.
- H2O + NAD + 3-Butyn-1-al ⇌ 2 H+ + NADH + 3-Butynoate in the cytosol. 3-Butyn-1-al:NAD+ oxidoreductase (EC 1.2.1.3, 1.1.1.70), encoded by NODE_4_387117_386086.
- H2O + NAD + 2-Oxopropanal → 2 H+ + Pyruvate + NADH in the cytosol. ALDEHYDE DEHYDROGENASE (EC 1.2.1.3, 1.1.1.70), encoded by NODE_4_387117_386086.

Genes: NODE_4_387117_386086, NODE_3_81889_82989